One subsystem of Roseibacterium-elongatum (paromita98/RECONSTRUCTION-OF-GENOME-SCALE-METABOLIC-MODEL), a genome-scale metabolic model of Roseicyclus elongatus: 6 reactions and 3 genes.

- UDP-N-acetylglucosamine + HMA -> UDP-3-O-(beta-hydroxymyristoyl)-N-acetylglucosamine + ACP in the cytosol. (R)-3-Hydroxytetradecanoly-[acyl-carrier-protein]:UDP-N-acetyl-glucosamine 3-O-(3-hydroxytetradecanoyl)transferase (EC 2.3.1.129), encoded by NZ_CP004372_1_2600964_2601746.
- H2O + UDP-3-O-(beta-hydroxymyristoyl)-N-acetylglucosamine <-> Acetate + UDP-3-O-(beta-hydroxymyristoyl)-D-glucosamine in the cytosol. UDP-3-O-[(3R)-3-hydroxymyristoyl]-N-acetylglucosamine amidohydrolase (EC 3.5.1.108), encoded by NZ_CP004372_1_3288502_3287651.
- UDP-3-O-(beta-hydroxymyristoyl)-D-glucosamine + HMA -> H+ + UDP-2,3-bis(3-hydroxytetradecanoyl)glucosamine + ACP in the cytosol. (3R)-3-hydroxymyristoyl-[acyl-carrier protein]:UDP-3-O-[(3R)-3-hydroxymyristoyl]-alpha-D-glucosamine N-acetyltransferase (EC 2.3.1.191), no gene assigned.
- H2O + UDP-2,3-bis(3-hydroxytetradecanoyl)glucosamine -> 2 H+ + UMP + Lipid X in the cytosol. UDP-2,3-bis[(3R)-3-hydroxymyristoyl]-alpha-D-glucosamine 2,3-bis[(3R)-3-hydroxymyristoyl]-beta-D-glucosaminyl 1-phosphate phosphohydrolase (EC 3.6.1.54), no gene assigned.
- UDP-2,3-bis(3-hydroxytetradecanoyl)glucosamine + Lipid X <-> UDP + Lipid A disaccharide in the cytosol. UDP-2,3-bis(3-hydroxytetradecanoyl)glucosamine:2,3-bis-(3-hydroxytetradecanoyl)-alpha-D-glucosaminyl-1-phosphate 2,3-bis(3-hydroxytetradecanoyl)-glucosaminyltransferase (EC 2.4.1.182), no gene assigned.
- ATP + Lipid A disaccharide -> H+ + ADP + Lipid IV(A) in the cytosol. ATP:2,3,2',3'-tetrakis(3-hydroxytetradecanoyl)-D-glucosaminyl-beta-D-1,6-glucosaminyl-alpha-phosphate 4-O'-phosphotransferase (EC 2.7.1.130), encoded by NZ_CP004372_1_840692_841669.

Genes: NZ_CP004372_1_3288502_3287651, NZ_CP004372_1_840692_841669, NZ_CP004372_1_2600964_2601746

Subsystem: lipid IVA biosynthesis (P. putida)